Cecum.out.p_ctg.gfa.seq.fa.len.circular.fa.045 (ParkinsonLab/ChickenGIT_modeling): long-chain fatty acid activation
Organism: an organism or community that the file does not name
33 reactions and 2 genes.

- ATP + CoA + Butyrate => PPi + H+ + AMP + Butyryl-CoA in the cytosol. Butanoate:CoA ligase (AMP-forming) (EC 6.2.1.2, 6.2.1.3), encoded by Cecum_out_p_ctg_gfa_seq_fa_len_circular__623840_622197 or Cecum_out_p_ctg_gfa_seq_fa_len_circular__780876_779227.
- ATP + CoA + Palmitate => PPi + H+ + AMP + Palmitoyl-CoA in the cytosol. Palmitate:CoA ligase (AMP-forming) (EC 6.2.1.2, 6.2.1.3), encoded by Cecum_out_p_ctg_gfa_seq_fa_len_circular__623840_622197 or Cecum_out_p_ctg_gfa_seq_fa_len_circular__780876_779227.
- ATP + CoA + fa1 => PPi + AMP + fa1coa in the cytosol. FACOAL140(ISO) (EC 6.2.1.2, 6.2.1.3), encoded by Cecum_out_p_ctg_gfa_seq_fa_len_circular__623840_622197 or Cecum_out_p_ctg_gfa_seq_fa_len_circular__780876_779227.
- ATP + CoA + fa4 => PPi + AMP + fa4coa in the cytosol. FACOAL150(anteiso) (EC 6.2.1.2, 6.2.1.3), encoded by Cecum_out_p_ctg_gfa_seq_fa_len_circular__623840_622197 or Cecum_out_p_ctg_gfa_seq_fa_len_circular__780876_779227.
- ATP + CoA + fa3 => PPi + AMP + fa3coa in the cytosol. FACOAL150(ISO) (EC 6.2.1.2, 6.2.1.3), encoded by Cecum_out_p_ctg_gfa_seq_fa_len_circular__623840_622197 or Cecum_out_p_ctg_gfa_seq_fa_len_circular__780876_779227.
- ATP + CoA + fa6 => PPi + AMP + fa6coa in the cytosol. FACOAL160(ISO) (EC 6.2.1.2, 6.2.1.3), encoded by Cecum_out_p_ctg_gfa_seq_fa_len_circular__623840_622197 or Cecum_out_p_ctg_gfa_seq_fa_len_circular__780876_779227.
- ATP + CoA + fa12 => PPi + AMP + fa12coa in the cytosol. FACOAL170(anteiso) (EC 6.2.1.2, 6.2.1.3), encoded by Cecum_out_p_ctg_gfa_seq_fa_len_circular__623840_622197 or Cecum_out_p_ctg_gfa_seq_fa_len_circular__780876_779227.
- ATP + CoA + fa11 => PPi + AMP + fa11coa in the cytosol. FACOAL170(ISO) (EC 6.2.1.2, 6.2.1.3), encoded by Cecum_out_p_ctg_gfa_seq_fa_len_circular__623840_622197 or Cecum_out_p_ctg_gfa_seq_fa_len_circular__780876_779227.
- ATP + CoA + Myristic acid => PPi + H+ + AMP + Myristoyl-CoA in the cytosol. acyl-coenzyme A ligase (EC 6.2.1.2, 6.2.1.3), encoded by Cecum_out_p_ctg_gfa_seq_fa_len_circular__623840_622197 or Cecum_out_p_ctg_gfa_seq_fa_len_circular__780876_779227.
- ATP [cytosol] + CoA [cytosol] + H+ [extracellular space] + Decanoate [extracellular space] => PPi [cytosol] + 2 H+ [cytosol] + AMP [cytosol] + Decanoyl-CoA [cytosol]. fatty-acid-CoA ligase (decanoate transport via vectoral Co-A coupling) (EC 6.2.1.2, 6.2.1.3), encoded by Cecum_out_p_ctg_gfa_seq_fa_len_circular__623840_622197 or Cecum_out_p_ctg_gfa_seq_fa_len_circular__780876_779227.
- ATP [cytosol] + CoA [cytosol] + H+ [extracellular space] + ddca [extracellular space] => PPi [cytosol] + 2 H+ [cytosol] + AMP [cytosol] + Lauroyl-CoA [cytosol]. fatty-acid-CoA ligase (dodecanoate transport via vectoral Co-A coupling) (EC 6.2.1.2, 6.2.1.3), encoded by Cecum_out_p_ctg_gfa_seq_fa_len_circular__623840_622197 or Cecum_out_p_ctg_gfa_seq_fa_len_circular__780876_779227.
- ATP [cytosol] + CoA [cytosol] + H+ [extracellular space] + Myristic acid [extracellular space] => PPi [cytosol] + 2 H+ [cytosol] + AMP [cytosol] + Myristoyl-CoA [cytosol]. fatty-acid-CoA ligase (tetradecanoate transport via vectoral Co-A coupling) (EC 6.2.1.2, 6.2.1.3), encoded by Cecum_out_p_ctg_gfa_seq_fa_len_circular__623840_622197 or Cecum_out_p_ctg_gfa_seq_fa_len_circular__780876_779227.
- ATP [cytosol] + CoA [cytosol] + H+ [extracellular space] + tetradecenoate [extracellular space] => PPi [cytosol] + H+ [cytosol] + AMP [cytosol] + Tetradecenoyl-CoA [cytosol]. fatty-acid-CoA ligase (tetradecenoate transport via vectoral Co-A coupling) (EC 6.2.1.2, 6.2.1.3), encoded by Cecum_out_p_ctg_gfa_seq_fa_len_circular__623840_622197 or Cecum_out_p_ctg_gfa_seq_fa_len_circular__780876_779227.
- ATP [cytosol] + CoA [cytosol] + H+ [extracellular space] + Palmitate [extracellular space] => PPi [cytosol] + 2 H+ [cytosol] + AMP [cytosol] + Palmitoyl-CoA [cytosol]. fatty-acid-CoA ligase (hexadecanoate transport via vectoral Co-A coupling) (EC 6.2.1.2, 6.2.1.3), encoded by Cecum_out_p_ctg_gfa_seq_fa_len_circular__623840_622197 or Cecum_out_p_ctg_gfa_seq_fa_len_circular__780876_779227.
- ATP [cytosol] + CoA [cytosol] + H+ [extracellular space] + hexadecenoate [extracellular space] => PPi [cytosol] + H+ [cytosol] + AMP [cytosol] + Hexadecenoyl-CoA [cytosol]. fatty-acid-CoA ligase (hexadecenoate transport via vectoral Co-A coupling) (EC 6.2.1.2, 6.2.1.3), encoded by Cecum_out_p_ctg_gfa_seq_fa_len_circular__623840_622197 or Cecum_out_p_ctg_gfa_seq_fa_len_circular__780876_779227.
- ATP [cytosol] + CoA [cytosol] + H+ [extracellular space] + ocdca [extracellular space] => PPi [cytosol] + 2 H+ [cytosol] + AMP [cytosol] + strcoa [cytosol]. fatty-acid-CoA ligase (octadecanoate transport via vectoral Co-A coupling) (EC 6.2.1.2, 6.2.1.3), encoded by Cecum_out_p_ctg_gfa_seq_fa_len_circular__623840_622197 or Cecum_out_p_ctg_gfa_seq_fa_len_circular__780876_779227.
- ATP [cytosol] + CoA [cytosol] + H+ [extracellular space] + octadecenoate [extracellular space] => PPi [cytosol] + H+ [cytosol] + AMP [cytosol] + Octadecenoyl-CoA [cytosol]. fatty-acid-CoA ligase (octadecenoate transport via vectoral Co-A coupling) (EC 6.2.1.2, 6.2.1.3), encoded by Cecum_out_p_ctg_gfa_seq_fa_len_circular__623840_622197 or Cecum_out_p_ctg_gfa_seq_fa_len_circular__780876_779227.
- ATP [cytosol] + CoA [cytosol] + H+ [extracellular space] + Hexanoate [extracellular space] => PPi [cytosol] + 2 H+ [cytosol] + AMP [cytosol] + Hexanoyl-CoA [cytosol]. fatty-acid-CoA ligase (hexanoate transport via vectoral Co-A coupling) (EC 6.2.1.2, 6.2.1.3), encoded by Cecum_out_p_ctg_gfa_seq_fa_len_circular__623840_622197 or Cecum_out_p_ctg_gfa_seq_fa_len_circular__780876_779227.
- ATP [cytosol] + CoA [cytosol] + H+ [extracellular space] + octanoate [extracellular space] => PPi [cytosol] + 2 H+ [cytosol] + AMP [cytosol] + Octanoyl-CoA [cytosol]. fatty-acid-CoA ligase (octanoate transport via vectoral Co-A coupling) (EC 6.2.1.2, 6.2.1.3), encoded by Cecum_out_p_ctg_gfa_seq_fa_len_circular__623840_622197 or Cecum_out_p_ctg_gfa_seq_fa_len_circular__780876_779227.
- ATP + CoA + octanoate => PPi + H+ + AMP + Octanoyl-CoA in the cytosol. octanoyl-CoA ligase (EC 6.2.1.2, 6.2.1.3), encoded by Cecum_out_p_ctg_gfa_seq_fa_len_circular__623840_622197 or Cecum_out_p_ctg_gfa_seq_fa_len_circular__780876_779227.
- ATP + CoA + octadecynoate => PPi + AMP + Octadecynoyl-CoA in the cytosol. fatty-acid--CoA ligase (octadecynoate) (EC 6.2.1.2, 6.2.1.3), encoded by Cecum_out_p_ctg_gfa_seq_fa_len_circular__623840_622197 or Cecum_out_p_ctg_gfa_seq_fa_len_circular__780876_779227.
- ATP + CoA + ocdca => PPi + H+ + AMP + strcoa in the cytosol. acyl-coenzyme A ligase (EC 6.2.1.2, 6.2.1.3), encoded by Cecum_out_p_ctg_gfa_seq_fa_len_circular__623840_622197 or Cecum_out_p_ctg_gfa_seq_fa_len_circular__780876_779227.
- ATP + CoA + ddca => PPi + H+ + AMP + Lauroyl-CoA in the cytosol. acyl-coenzyme A ligase (EC 6.2.1.2, 6.2.1.3), encoded by Cecum_out_p_ctg_gfa_seq_fa_len_circular__623840_622197 or Cecum_out_p_ctg_gfa_seq_fa_len_circular__780876_779227.
- ATP + CoA + Decanoate => PPi + H+ + AMP + Decanoyl-CoA in the cytosol. fatty-acid--CoA ligase (decanoate), peroxisomal (EC 6.2.1.2, 6.2.1.3), encoded by Cecum_out_p_ctg_gfa_seq_fa_len_circular__623840_622197 or Cecum_out_p_ctg_gfa_seq_fa_len_circular__780876_779227.
- ATP + CoA + Fatty acid (Iso-C16:1) <=> PPi + H+ + AMP + Iso-C16:1 CoA in the cytosol. fatty-acid--CoA ligase (Iso-C16:1) (EC 6.2.1.2, 6.2.1.3), encoded by Cecum_out_p_ctg_gfa_seq_fa_len_circular__623840_622197 or Cecum_out_p_ctg_gfa_seq_fa_len_circular__780876_779227.
- ATP + CoA + Fatty acid (Anteiso-C17:1) <=> PPi + H+ + AMP + Anteiso-C17:1 CoA in the cytosol. fatty-acid--CoA ligase (anteiso-C17:1) (EC 6.2.1.2, 6.2.1.3), encoded by Cecum_out_p_ctg_gfa_seq_fa_len_circular__623840_622197 or Cecum_out_p_ctg_gfa_seq_fa_len_circular__780876_779227.
- ATP + CoA + Fatty acid (Iso-C17:1) <=> PPi + H+ + AMP + Iso-C17:1 CoA in the cytosol. fatty-acid--CoA ligase (Iso-C17:1) (EC 6.2.1.2, 6.2.1.3), encoded by Cecum_out_p_ctg_gfa_seq_fa_len_circular__623840_622197 or Cecum_out_p_ctg_gfa_seq_fa_len_circular__780876_779227.
- ATP + CoA + fa1 => PPi + AMP + Iso-C14:0 CoA in the cytosol. fatty-acid--CoA ligase (Iso-C14:0) (EC 6.2.1.2, 6.2.1.3), encoded by Cecum_out_p_ctg_gfa_seq_fa_len_circular__623840_622197 or Cecum_out_p_ctg_gfa_seq_fa_len_circular__780876_779227.
- ATP + CoA + fa4 => PPi + AMP + Anteiso-C15:0 CoA in the cytosol. fatty-acid--CoA ligase (anteiso-C15:0) (EC 6.2.1.2, 6.2.1.3), encoded by Cecum_out_p_ctg_gfa_seq_fa_len_circular__623840_622197 or Cecum_out_p_ctg_gfa_seq_fa_len_circular__780876_779227.
- ATP + CoA + fa3 => PPi + AMP + Iso-C15:0 CoA in the cytosol. fatty-acid--CoA ligase (Iso-C15:0) (EC 6.2.1.2, 6.2.1.3), encoded by Cecum_out_p_ctg_gfa_seq_fa_len_circular__623840_622197 or Cecum_out_p_ctg_gfa_seq_fa_len_circular__780876_779227.
- ATP + CoA + fa6 => PPi + AMP + Iso-C16:0 CoA in the cytosol. fatty-acid--CoA ligase (Iso-C16:0) (EC 6.2.1.2, 6.2.1.3), encoded by Cecum_out_p_ctg_gfa_seq_fa_len_circular__623840_622197 or Cecum_out_p_ctg_gfa_seq_fa_len_circular__780876_779227.
- ATP + CoA + fa11 => PPi + AMP + Iso-C17:0 CoA in the cytosol. fatty-acid--CoA ligase (Iso-C17:0) (EC 6.2.1.2, 6.2.1.3), encoded by Cecum_out_p_ctg_gfa_seq_fa_len_circular__623840_622197 or Cecum_out_p_ctg_gfa_seq_fa_len_circular__780876_779227.
- ATP + CoA + Oleate => PPi + H+ + AMP + cis-octadec-9-enoyl-coa in the cytosol. acyl coa transferase (c18:1(c9)) (EC 6.2.1.2, 6.2.1.3), encoded by Cecum_out_p_ctg_gfa_seq_fa_len_circular__623840_622197 or Cecum_out_p_ctg_gfa_seq_fa_len_circular__780876_779227.

Genes: Cecum_out_p_ctg_gfa_seq_fa_len_circular__623840_622197, Cecum_out_p_ctg_gfa_seq_fa_len_circular__780876_779227